beta-Alanine metabolism, Propanoate metabolism, Carbon fixation pathways in prokaryotes in an organism or community that the file does not name
Subsystem of Automatically generated from KEGG database (eljungqvist/eciGEL), a genome-scale metabolic model of an organism or community that the file does not name. It holds 6 reactions and 3 genes.

- 3-Hydroxypropionyl-CoA + 0.0227855 prot_AKU26653.1 -> H2O + Propenoyl-CoA in the cytosol. 3-Hydroxypropionyl-CoA hydro-lyase (EC 4.2.1.17, 4.2.1.116, 4.2.1.-), encoded by IB49_09530. Included by getKEGGModelForOrganism (using HMMs)
- H2O + Propenoyl-CoA + 0.0123841 prot_AKU26653.1 -> 3-Hydroxypropionyl-CoA in the cytosol. 3-Hydroxypropionyl-CoA hydro-lyase (reversible) (EC 4.2.1.17, 4.2.1.116, 4.2.1.-), encoded by IB49_09530. Included by getKEGGModelForOrganism (using HMMs)
- 3-Hydroxypropionyl-CoA + 0.674377 prot_AKU27988.1 -> H2O + Propenoyl-CoA in the cytosol. 3-Hydroxypropionyl-CoA hydro-lyase (EC 4.2.1.17, 4.2.1.116, 4.2.1.-), encoded by IB49_18375. Included by getKEGGModelForOrganism (using HMMs)
- H2O + Propenoyl-CoA + 0.611517 prot_AKU27988.1 -> 3-Hydroxypropionyl-CoA in the cytosol. 3-Hydroxypropionyl-CoA hydro-lyase (reversible) (EC 4.2.1.17, 4.2.1.116, 4.2.1.-), encoded by IB49_18375. Included by getKEGGModelForOrganism (using HMMs)
- 3-Hydroxypropionyl-CoA + 0.653218 prot_AKU25987.1 -> H2O + Propenoyl-CoA in the cytosol. 3-Hydroxypropionyl-CoA hydro-lyase (EC 4.2.1.17, 4.2.1.116, 4.2.1.-), encoded by IB49_05315. Included by getKEGGModelForOrganism (using HMMs)
- H2O + Propenoyl-CoA + 0.486242 prot_AKU25987.1 -> 3-Hydroxypropionyl-CoA in the cytosol. 3-Hydroxypropionyl-CoA hydro-lyase (reversible) (EC 4.2.1.17, 4.2.1.116, 4.2.1.-), encoded by IB49_05315. Included by getKEGGModelForOrganism (using HMMs)

Genes: IB49_09530, IB49_18375, IB49_05315